A KEGG organism pathway
Organism: Streptomyces lydicus 103 (Prokaryotes > Bacteria > Actinomycetota > Streptomyces)
Derived from the reference map by orthology, which does not show that the pathway is active here.

Reaction sequence 1:
1) Propanoyl-CoA => (S)-Methylmalonyl-CoA. ATP + Propanoyl-CoA + HCO3- <=> ADP + Orthophosphate + (S)-Methylmalonyl-CoA (R01859, EC 6.4.1.3). Catalysed by acetyl-CoA/propionyl-CoA/long-chain acyl-CoA carboxylase, biotin carboxylase, biotin carboxyl carrier protein: SL103_31085; propionyl-CoA/long-chain acyl-CoA carboxylase carboxyl transferase subunit: SL103_31035; acyl-CoA carboxylase epsilon subunit: SL103_31040.
2) (S)-Methylmalonyl-CoA <=> (R)-Methylmalonyl-CoA. (R)-Methylmalonyl-CoA <=> (S)-Methylmalonyl-CoA (R02765, EC 5.1.99.1). Catalysed by methylmalonyl-CoA/ethylmalonyl-CoA epimerase: SL103_28950.
3) (R)-Methylmalonyl-CoA <=> Succinyl-CoA (R00833, EC 5.4.99.2). Catalysed by methylmalonyl-CoA mutase: SL103_23940, SL103_23945; methylmalonyl-CoA mutase, N-terminal domain: SL103_31335.

Reaction sequence 2 (genes listed for only part of it):
1) L-Leucine <=> 4-Methyl-2-oxopentanoate. L-Leucine + 2-Oxoglutarate <=> 4-Methyl-2-oxopentanoate + L-Glutamate (R01090, EC 2.6.1.42). Catalysed by branched-chain amino acid aminotransferase: SL103_11800, SL103_28245.
2) 4-Methyl-2-oxopentanoate + Enzyme N6-(lipoyl)lysine => [Dihydrolipoyllysine-residue (2-methylpropanoyl)transferase] S-(3-methylbutanoyl)dihydrolipoyllysine. 4-Methyl-2-oxopentanoate + Thiamin diphosphate <=> 3-Methyl-1-hydroxybutyl-ThPP + CO2 (R07601, EC 1.2.4.4). Catalysed by 2-oxoisovalerate dehydrogenase E1 component subunit alpha: SL103_00265, SL103_00335; 2-oxoisovalerate dehydrogenase E1 component subunit beta: SL103_00270, SL103_00340. Then: 3-Methyl-1-hydroxybutyl-ThPP + Enzyme N6-(lipoyl)lysine <=> [Dihydrolipoyllysine-residue (2-methylpropanoyl)transferase] S-(3-methylbutanoyl)dihydrolipoyllysine + Thiamin diphosphate (R07602, EC 1.2.4.4). Catalysed by 2-oxoisovalerate dehydrogenase E1 component subunit alpha: SL103_00265, SL103_00335; 2-oxoisovalerate dehydrogenase E1 component subunit beta: SL103_00270, SL103_00340.
3) [Dihydrolipoyllysine-residue (2-methylpropanoyl)transferase] S-(3-methylbutanoyl)dihydrolipoyllysine => 3-Methylbutanoyl-CoA + Enzyme N6-(dihydrolipoyl)lysine. 3-Methylbutanoyl-CoA + Enzyme N6-(dihydrolipoyl)lysine <=> CoA + [Dihydrolipoyllysine-residue (2-methylpropanoyl)transferase] S-(3-methylbutanoyl)dihydrolipoyllysine (R04097, EC 2.3.1.168). Catalysed by 2-oxoisovalerate dehydrogenase E2 component (dihydrolipoyl transacylase): SL103_00275, SL103_00345.
4) Enzyme N6-(dihydrolipoyl)lysine => Enzyme N6-(lipoyl)lysine. Enzyme N6-(dihydrolipoyl)lysine + NAD+ <=> Enzyme N6-(lipoyl)lysine + NADH + H+ (R07618, EC 1.8.1.4). Catalysed by dihydrolipoyl dehydrogenase: SL103_08380.
5) From the product of step 3: 3-Methylbutanoyl-CoA => 3-Methylcrotonyl-CoA. 3-Methylbutanoyl-CoA + FAD <=> 3-Methylcrotonyl-CoA + FADH2 (R04095, EC 1.3.8.7). Catalysed by acyl-CoA dehydrogenase: SL103_10950, SL103_16160, SL103_21820, SL103_26315.
6) 3-Methylcrotonyl-CoA => 3-Methylglutaconyl-CoA. ATP + 3-Methylcrotonyl-CoA + HCO3- <=> ADP + Orthophosphate + 3-Methylglutaconyl-CoA (R04138, EC 6.4.1.4). Catalysed by 3-methylcrotonyl-CoA carboxylase alpha subunit: SL103_05400; 3-methylcrotonyl-CoA carboxylase beta subunit: SL103_05405.
7) 3-Methylglutaconyl-CoA <=> (S)-3-Hydroxy-3-methylglutaryl-CoA. Reaction R02085. No gene is listed for this step.
8) (S)-3-Hydroxy-3-methylglutaryl-CoA => Acetoacetate. (S)-3-Hydroxy-3-methylglutaryl-CoA <=> Acetyl-CoA + Acetoacetate (R01360, EC 4.1.3.4). Catalysed by hydroxymethylglutaryl-CoA lyase: SL103_05395.

Further reactions:
  3-Methyl-2-oxobutanoic acid + Thiamin diphosphate => 2-Methyl-1-hydroxypropyl-ThPP. 3-Methyl-2-oxobutanoic acid + Thiamin diphosphate <=> 2-Methyl-1-hydroxypropyl-ThPP + CO2 (R07599, EC 1.2.4.4). Catalysed by 2-oxoisovalerate dehydrogenase E1 component subunit alpha: SL103_00265, SL103_00335; 2-oxoisovalerate dehydrogenase E1 component subunit beta: SL103_00270, SL103_00340.
  2-Methyl-1-hydroxypropyl-ThPP + Enzyme N6-(lipoyl)lysine <=> [Dihydrolipoyllysine-residue (2-methylpropanoyl)transferase] S-(2-methylpropanoyl)dihydrolipoyllysine + Thiamin diphosphate (R07600, EC 1.2.4.4). Catalysed by 2-oxoisovalerate dehydrogenase E1 component subunit alpha: SL103_00265, SL103_00335; 2-oxoisovalerate dehydrogenase E1 component subunit beta: SL103_00270, SL103_00340.
  (S)-3-Methyl-2-oxopentanoic acid + Thiamin diphosphate => 2-Methyl-1-hydroxybutyl-ThPP. (S)-3-Methyl-2-oxopentanoic acid + Thiamin diphosphate <=> 2-Methyl-1-hydroxybutyl-ThPP + CO2 (R07603, EC 1.2.4.4). Catalysed by 2-oxoisovalerate dehydrogenase E1 component subunit alpha: SL103_00265, SL103_00335; 2-oxoisovalerate dehydrogenase E1 component subunit beta: SL103_00270, SL103_00340.
  Enzyme N6-(lipoyl)lysine + 2-Methyl-1-hydroxybutyl-ThPP => [Dihydrolipoyllysine-residue (2-methylpropanoyl)transferase] S-(2-methylbutanoyl)dihydrolipoyllysine + Thiamin diphosphate. 2-Methyl-1-hydroxybutyl-ThPP + Enzyme N6-(lipoyl)lysine <=> [Dihydrolipoyllysine-residue (2-methylpropanoyl)transferase] S-(2-methylbutanoyl)dihydrolipoyllysine + Thiamin diphosphate (R07604, EC 1.2.4.4). Catalysed by 2-oxoisovalerate dehydrogenase E1 component subunit alpha: SL103_00265, SL103_00335; 2-oxoisovalerate dehydrogenase E1 component subunit beta: SL103_00270, SL103_00340.
  [Dihydrolipoyllysine-residue (2-methylpropanoyl)transferase] S-(2-methylbutanoyl)dihydrolipoyllysine => (S)-2-Methylbutanoyl-CoA + Enzyme N6-(dihydrolipoyl)lysine. (S)-2-Methylbutanoyl-CoA + Enzyme N6-(dihydrolipoyl)lysine <=> CoA + [Dihydrolipoyllysine-residue (2-methylpropanoyl)transferase] S-(2-methylbutanoyl)dihydrolipoyllysine (R03174, EC 2.3.1.168). Catalysed by 2-oxoisovalerate dehydrogenase E2 component (dihydrolipoyl transacylase): SL103_00275, SL103_00345.
  (S)-2-Methylbutanoyl-CoA => 2-Methylbut-2-enoyl-CoA. (S)-2-Methylbutanoyl-CoA + Acceptor <=> 2-Methylbut-2-enoyl-CoA + Reduced acceptor (R03172, EC 1.3.8.5, 1.3.8.7). Catalysed by acyl-CoA dehydrogenase: SL103_10950, SL103_16160, SL103_21820, SL103_26315; short-chain 2-methylacyl-CoA dehydrogenase: SL103_05390.
  2-Methylbut-2-enoyl-CoA => (2S,3S)-3-Hydroxy-2-methylbutanoyl-CoA. (2S,3S)-3-Hydroxy-2-methylbutanoyl-CoA <=> 2-Methylbut-2-enoyl-CoA + H2O (R04204, EC 4.2.1.17). Catalysed by enoyl-CoA hydratase: SL103_28665; 3-hydroxyacyl-CoA dehydrogenase / enoyl-CoA hydratase / 3-hydroxybutyryl-CoA epimerase: SL103_23785.
  (2S,3S)-3-Hydroxy-2-methylbutanoyl-CoA <=> 2-Methylacetoacetyl-CoA. (2S,3S)-3-Hydroxy-2-methylbutanoyl-CoA + NAD+ <=> 2-Methylacetoacetyl-CoA + NADH + H+ (R04203, EC 1.1.1.35). Catalysed by 3-hydroxyacyl-CoA dehydrogenase / enoyl-CoA hydratase / 3-hydroxybutyryl-CoA epimerase: SL103_23785.
  2-Methylacetoacetyl-CoA => Propanoyl-CoA + Acetyl-CoA. Propanoyl-CoA + Acetyl-CoA <=> CoA + 2-Methylacetoacetyl-CoA (R00927, EC 2.3.1.16). Catalysed by acetyl-CoA acyltransferase: SL103_07530, SL103_07640, SL103_15010, SL103_26170.
  Acetyl-CoA <=> Acetoacetyl-CoA. 2 Acetyl-CoA <=> CoA + Acetoacetyl-CoA (R00238, EC 2.3.1.16, 2.3.1.9). Catalysed by acetyl-CoA C-acetyltransferase: SL103_03885, SL103_07530, SL103_13425, SL103_15010, SL103_22275, SL103_23790, SL103_28945; acetyl-CoA acyltransferase: SL103_07530, SL103_07640, SL103_15010, SL103_26170.
  [Dihydrolipoyllysine-residue (2-methylpropanoyl)transferase] S-(2-methylpropanoyl)dihydrolipoyllysine => 2-Methylpropanoyl-CoA + Enzyme N6-(dihydrolipoyl)lysine. 2-Methylpropanoyl-CoA + Enzyme N6-(dihydrolipoyl)lysine <=> CoA + [Dihydrolipoyllysine-residue (2-methylpropanoyl)transferase] S-(2-methylpropanoyl)dihydrolipoyllysine (R02662, EC 2.3.1.168). Catalysed by 2-oxoisovalerate dehydrogenase E2 component (dihydrolipoyl transacylase): SL103_00275, SL103_00345.
  2-Methylpropanoyl-CoA => 2-Methylprop-2-enoyl-CoA. 2-Methylpropanoyl-CoA + Acceptor <=> 2-Methylprop-2-enoyl-CoA + Reduced acceptor (R02661, EC 1.3.8.5, 1.3.8.7). Catalysed by acyl-CoA dehydrogenase: SL103_10950, SL103_16160, SL103_21820, SL103_26315; short-chain 2-methylacyl-CoA dehydrogenase: SL103_05390.
  2-Methylprop-2-enoyl-CoA => (S)-3-Hydroxyisobutyryl-CoA. 2-Methylprop-2-enoyl-CoA + H2O <=> (S)-3-Hydroxyisobutyryl-CoA (R04224, EC 4.2.1.17). Catalysed by enoyl-CoA hydratase: SL103_28665; 3-hydroxyacyl-CoA dehydrogenase / enoyl-CoA hydratase / 3-hydroxybutyryl-CoA epimerase: SL103_23785.
  (S)-3-Hydroxyisobutyrate <=> (S)-Methylmalonate semialdehyde. (S)-3-Hydroxyisobutyrate + NAD+ <=> (S)-Methylmalonate semialdehyde + NADH + H+ (R05066, EC 1.1.1.31). Catalysed by 3-hydroxyisobutyrate dehydrogenase: SL103_06950.
  (S)-Methylmalonate semialdehyde => Methylmalonate. (S)-Methylmalonate semialdehyde + NAD+ + H2O <=> Methylmalonate + NADH + H+ (R03869, EC 1.2.1.3). Catalysed by aldehyde dehydrogenase (NAD+): SL103_07570, SL103_10820, SL103_31135, SL103_33470.
  Methylmalonate => (R)-Methylmalonyl-CoA. Methylmalonate + CoA + ATP <=> (R)-Methylmalonyl-CoA + AMP + Diphosphate (R03383, EC 6.2.1.-). Catalysed by malonyl-CoA/methylmalonyl-CoA synthetase: SL103_13915.
  3-Methylcrotonyl-CoA <=> 3-Hydroxyisovaleryl-CoA. 3-Hydroxyisovaleryl-CoA <=> 3-Methylcrotonyl-CoA + H2O (R04137, EC 4.2.1.17). Catalysed by enoyl-CoA hydratase: SL103_28665; 3-hydroxyacyl-CoA dehydrogenase / enoyl-CoA hydratase / 3-hydroxybutyryl-CoA epimerase: SL103_23785.
  Acetoacetate => Acetoacetyl-CoA. ATP + Acetoacetate + CoA <=> AMP + Diphosphate + Acetoacetyl-CoA (R01357, EC 6.2.1.16). Catalysed by acetoacetyl-CoA synthetase: SL103_13700.
  L-Valine <=> 3-Methyl-2-oxobutanoic acid. L-Valine + 2-Oxoglutarate <=> 3-Methyl-2-oxobutanoic acid + L-Glutamate (R01214, EC 2.6.1.42). Catalysed by branched-chain amino acid aminotransferase: SL103_11800, SL103_28245.
  L-Valine <=> 3-Methyl-2-oxobutanoic acid. L-Valine + H2O + NAD+ <=> 3-Methyl-2-oxobutanoic acid + Ammonia + NADH + H+ (R01434, EC 1.4.1.23). Catalysed by valine dehydrogenase (NAD+): SL103_01270.
  2-Methyl-3-oxopropanoate => Propanoyl-CoA. 2-Methyl-3-oxopropanoate + CoA + NAD+ <=> Propanoyl-CoA + CO2 + NADH + H+ (R00922, EC 1.2.1.27). Catalysed by malonate-semialdehyde dehydrogenase (acetylating) / methylmalonate-semialdehyde dehydrogenase: SL103_05615.
  L-Isoleucine <=> (S)-3-Methyl-2-oxopentanoic acid. L-Isoleucine + 2-Oxoglutarate <=> (S)-3-Methyl-2-oxopentanoic acid + L-Glutamate (R02199, EC 2.6.1.42). Catalysed by branched-chain amino acid aminotransferase: SL103_11800, SL103_28245.
  L-3-Aminoisobutanoate <=> (S)-Methylmalonate semialdehyde. L-3-Aminoisobutanoate + 2-Oxoglutarate <=> (S)-Methylmalonate semialdehyde + L-Glutamate (R04188, EC 2.6.1.22). Catalysed by 4-aminobutyrate aminotransferase / (S)-3-amino-2-methylpropionate transaminase / 5-aminovalerate transaminase: SL103_27650.

Compounds on the reference map, across all species:
Acetyl-CoA; Thiamin diphosphate; Succinyl-CoA; Propanoyl-CoA; L-Leucine; 3-Methyl-2-oxobutanoic acid; Acetoacetate; L-Valine; 4-Methyl-2-oxopentanoate; Acetoacetyl-CoA; 2-Methyl-3-oxopropanoate; (S)-3-Hydroxy-3-methylglutaryl-CoA; L-Isoleucine; 2-Methylpropanoyl-CoA; (S)-3-Methyl-2-oxopentanoic acid; (S)-Methylmalonyl-CoA; (R)-3-Amino-2-methylpropanoate; (R)-Methylmalonyl-CoA; Methylmalonate; 3-Methylbutanoyl-CoA; 3-Methylcrotonyl-CoA; 3-Methylglutaconyl-CoA; L-3-Aminoisobutanoate; 2-Methylacetoacetyl-CoA; 2-Methylbut-2-enoyl-CoA; 2-Methylprop-2-enoyl-CoA; (2S,3S)-3-Hydroxy-2-methylbutanoyl-CoA; Branched chain fatty acid; 3-Hydroxyisovaleryl-CoA; (S)-3-Hydroxyisobutyryl-CoA; (S)-3-Hydroxyisobutyrate; (S)-Methylmalonate semialdehyde; Enzyme N6-(lipoyl)lysine; Enzyme N6-(dihydrolipoyl)lysine; 3-Methyl-1-hydroxybutyl-ThPP; [Dihydrolipoyllysine-residue (2-methylpropanoyl)transferase] S-(3-methylbutanoyl)dihydrolipoyllysine; 2-Methyl-1-hydroxypropyl-ThPP; [Dihydrolipoyllysine-residue (2-methylpropanoyl)transferase] S-(2-methylpropanoyl)dihydrolipoyllysine; 2-Methyl-1-hydroxybutyl-ThPP; [Dihydrolipoyllysine-residue (2-methylpropanoyl)transferase] S-(2-methylbutanoyl)dihydrolipoyllysine; (S)-2-Methylbutanoyl-CoA; 3-Hydroxyisovalerate

This pathway is Valine, leucine and isoleucine degradation - Streptomyces lydicus 103.
KEGG pathway slc00280
Class: Metabolism > Amino acid metabolism

Modules complete in this genome:
  Propanoyl-CoA metabolism, propanoyl-CoA => succinyl-CoA (M00741)

Related pathways:
  Citrate cycle (TCA cycle); Pyrimidine metabolism; Valine, leucine and isoleucine biosynthesis; Propanoate metabolism; Terpenoid backbone biosynthesis
